Plant polysaccharide degradation in Bacillus subtilis subsp subtilis str JH642
Subsystem of AGORA2 Bacillus subtilis subsp subtilis str JH642, a genome-scale metabolic model of Bacillus subtilis subsp subtilis str JH642, version 2.01. It holds 6 reactions and 6 genes.

reaction | equation | compartment | EC | gene rule | PMID
ARABASE3e: arabinotriose arabinosidase | Arabinotriose + 2 H2O → 3 L-arabinose | extracellular space | 3.2.1.55 | JH642_RS15570 or JH642_RS15455 | -
GALS3: a-galactosidase (melibiose) | H2O + Melibiose → D-Galactose + D-glucose | cytosol | 3.2.1.22 | JH642_RS16365 or JH642_RS04020 | -
STYSGH: a-galactosidase (stachyose) | H2O + Stachyose ⇌ D-Galactose + Raffinose | cytosol | 3.2.1.22 | JH642_RS16365 or JH642_RS04020 | -
RAFGH: Raffinose galactohydrolase | H2O + Raffinose → D-Galactose + Sucrose | cytosol | 3.2.1.22 | JH642_RS04020 or JH642_RS16365 | -
SUCR: sucrose hydrolyzing enzyme | H2O + Sucrose → D-Fructose + D-glucose | cytosol | 3.2.1.26 | JH642_RS01700 or JH642_RS18715 | -
PECTIN_DEGe: Pectin degradation, extracellular | 390 H2O + H+ + pectins → 390 D-Galacturonate + 195 methanol | extracellular space | 3.2.1.15 | - | -

Genes: JH642_RS15570, JH642_RS15455, JH642_RS16365, JH642_RS04020, JH642_RS01700, JH642_RS18715